A KEGG organism pathway
Organism: Bacillus subtilis subsp. subtilis 6051-HGW (Prokaryotes > Bacteria > Bacilli > Bacillus)
Genes are placed on KEGG's reference pathway by orthology. The organism may not use every step.

[Reaction sequence 1]
1) Acetyl-[acyl-carrier protein] + Malonyl-[acyl-carrier protein] => Acetoacetyl-[acp]. Acetyl-[acyl-carrier protein] + Malonyl-[acyl-carrier protein] <=> Acetoacetyl-[acp] + CO2 + Acyl-carrier protein (R04355, EC 2.3.1.179). Catalysed by 3-oxoacyl-[acyl-carrier-protein] synthase II: fabF (BSU6051_11340).
2) Acetoacetyl-[acp] <=> (3R)-3-Hydroxybutanoyl-[acyl-carrier protein]. (3R)-3-Hydroxybutanoyl-[acyl-carrier protein] + NADP+ <=> Acetoacetyl-[acp] + NADPH + H+ (R04533, EC 1.1.1.100). Catalysed by 3-oxoacyl-[acyl-carrier protein] reductase: fabG (BSU6051_15910), ymfI (BSU6051_16870), ytkK (BSU6051_29420), yusR (BSU6051_32900).
3) (3R)-3-Hydroxybutanoyl-[acyl-carrier protein] <=> But-2-enoyl-[acyl-carrier protein]. (3R)-3-Hydroxybutanoyl-[acyl-carrier protein] <=> But-2-enoyl-[acyl-carrier protein] + H2O (R04428, EC 4.2.1.59). Catalysed by 3-hydroxyacyl-[acyl-carrier-protein] dehydratase: fabZ (BSU6051_36370).
4) But-2-enoyl-[acyl-carrier protein] <=> Butyryl-[acp]. Butyryl-[acp] + NAD+ <=> But-2-enoyl-[acyl-carrier protein] + NADH + H+ (R04429, EC 1.3.1.9). Catalysed by enoyl-[acyl-carrier protein] reductase I: fabI (BSU6051_11720). Alternatively: Butyryl-[acp] + NADP+ <=> But-2-enoyl-[acyl-carrier protein] + NADPH + H+ (R04430, EC 1.3.1.10, 1.3.1.104). Catalysed by enoyl-[acyl-carrier protein] reductase I: fabI; enoyl-[acyl-carrier protein] reductase III: fabL (BSU6051_08650).
5) Butyryl-[acp] + Malonyl-[acyl-carrier protein] => 3-Oxohexanoyl-[acp]. Butyryl-[acp] + Malonyl-[acyl-carrier protein] <=> 3-Oxohexanoyl-[acp] + CO2 + Acyl-carrier protein (R04952, EC 2.3.1.179). Catalysed by 3-oxoacyl-[acyl-carrier-protein] synthase II: fabF.
6) 3-Oxohexanoyl-[acp] <=> (3R)-3-Hydroxyhexanoyl-[acyl-carrier protein]. (3R)-3-Hydroxyhexanoyl-[acyl-carrier protein] + NADP+ <=> 3-Oxohexanoyl-[acp] + NADPH + H+ (R04953, EC 1.1.1.100). Catalysed by 3-oxoacyl-[acyl-carrier protein] reductase: fabG, ymfI, ytkK, yusR.
7) (3R)-3-Hydroxyhexanoyl-[acyl-carrier protein] <=> trans-Hex-2-enoyl-[acp]. (3R)-3-Hydroxyhexanoyl-[acyl-carrier protein] <=> trans-Hex-2-enoyl-[acp] + H2O (R04954, EC 4.2.1.59). Catalysed by 3-hydroxyacyl-[acyl-carrier-protein] dehydratase: fabZ.
8) trans-Hex-2-enoyl-[acp] <=> Hexanoyl-[acp]. Hexanoyl-[acp] + NAD+ <=> trans-Hex-2-enoyl-[acp] + NADH + H+ (R04955, EC 1.3.1.9). Catalysed by enoyl-[acyl-carrier protein] reductase I: fabI. Alternatively: Hexanoyl-[acp] + NADP+ <=> trans-Hex-2-enoyl-[acp] + NADPH + H+ (R04956, EC 1.3.1.10, 1.3.1.104). Catalysed by enoyl-[acyl-carrier protein] reductase I: fabI; enoyl-[acyl-carrier protein] reductase III: fabL.
9) Hexanoyl-[acp] + Malonyl-[acyl-carrier protein] => 3-Oxooctanoyl-[acp]. Hexanoyl-[acp] + Malonyl-[acyl-carrier protein] <=> 3-Oxooctanoyl-[acp] + CO2 + Acyl-carrier protein (R04957, EC 2.3.1.179). Catalysed by 3-oxoacyl-[acyl-carrier-protein] synthase II: fabF.
10) 3-Oxooctanoyl-[acp] <=> (3R)-3-Hydroxyoctanoyl-[acyl-carrier protein]. (3R)-3-Hydroxyoctanoyl-[acyl-carrier protein] + NADP+ <=> 3-Oxooctanoyl-[acp] + NADPH + H+ (R04536, EC 1.1.1.100). Catalysed by 3-oxoacyl-[acyl-carrier protein] reductase: fabG, ymfI, ytkK, yusR.
11) (3R)-3-Hydroxyoctanoyl-[acyl-carrier protein] <=> trans-Oct-2-enoyl-[acp]. (3R)-3-Hydroxyoctanoyl-[acyl-carrier protein] <=> trans-Oct-2-enoyl-[acp] + H2O (R04537, EC 4.2.1.59). Catalysed by 3-hydroxyacyl-[acyl-carrier-protein] dehydratase: fabZ.
12) trans-Oct-2-enoyl-[acp] <=> Octanoyl-[acp]. Octanoyl-[acp] + NAD+ <=> trans-Oct-2-enoyl-[acp] + NADH + H+ (R04958, EC 1.3.1.9). Catalysed by enoyl-[acyl-carrier protein] reductase I: fabI. Alternatively: Octanoyl-[acp] + NADP+ <=> trans-Oct-2-enoyl-[acp] + NADPH + H+ (R04959, EC 1.3.1.10, 1.3.1.104). Catalysed by enoyl-[acyl-carrier protein] reductase I: fabI; enoyl-[acyl-carrier protein] reductase III: fabL.
13) Octanoyl-[acp] + Malonyl-[acyl-carrier protein] => 3-Oxodecanoyl-[acp]. Octanoyl-[acp] + Malonyl-[acyl-carrier protein] <=> 3-Oxodecanoyl-[acp] + CO2 + Acyl-carrier protein (R04960, EC 2.3.1.179). Catalysed by 3-oxoacyl-[acyl-carrier-protein] synthase II: fabF.
14) 3-Oxodecanoyl-[acp] <=> (3R)-3-Hydroxydecanoyl-[acyl-carrier protein]. (3R)-3-Hydroxydecanoyl-[acyl-carrier protein] + NADP+ <=> 3-Oxodecanoyl-[acp] + NADPH (R04534, EC 1.1.1.100). Catalysed by 3-oxoacyl-[acyl-carrier protein] reductase: fabG, ymfI, ytkK, yusR.
15) (3R)-3-Hydroxydecanoyl-[acyl-carrier protein] <=> trans-Dec-2-enoyl-[acp]. (3R)-3-Hydroxydecanoyl-[acyl-carrier protein] <=> trans-Dec-2-enoyl-[acp] + H2O (R04535, EC 4.2.1.59). Catalysed by 3-hydroxyacyl-[acyl-carrier-protein] dehydratase: fabZ.
16) trans-Dec-2-enoyl-[acp] <=> Decanoyl-[acp]. Decanoyl-[acp] + NAD+ <=> trans-Dec-2-enoyl-[acp] + NADH + H+ (R04961, EC 1.3.1.9). Catalysed by enoyl-[acyl-carrier protein] reductase I: fabI. Alternatively: Decanoyl-[acp] + NADP+ <=> trans-Dec-2-enoyl-[acp] + NADPH + H+ (R04962, EC 1.3.1.10, 1.3.1.104). Catalysed by enoyl-[acyl-carrier protein] reductase I: fabI; enoyl-[acyl-carrier protein] reductase III: fabL.
17) Decanoyl-[acp] + Malonyl-[acyl-carrier protein] => 3-Oxododecanoyl-[acp]. Decanoyl-[acp] + Malonyl-[acyl-carrier protein] <=> 3-Oxododecanoyl-[acp] + CO2 + Acyl-carrier protein (R04963, EC 2.3.1.179). Catalysed by 3-oxoacyl-[acyl-carrier-protein] synthase II: fabF.
18) 3-Oxododecanoyl-[acp] <=> (3R)-3-Hydroxydodecanoyl-[acyl-carrier protein]. (3R)-3-Hydroxydodecanoyl-[acyl-carrier protein] + NADP+ <=> 3-Oxododecanoyl-[acp] + NADPH + H+ (R04964, EC 1.1.1.100). Catalysed by 3-oxoacyl-[acyl-carrier protein] reductase: fabG, ymfI, ytkK, yusR.
19) (3R)-3-Hydroxydodecanoyl-[acyl-carrier protein] <=> trans-Dodec-2-enoyl-[acp]. (3R)-3-Hydroxydodecanoyl-[acyl-carrier protein] <=> trans-Dodec-2-enoyl-[acp] + H2O (R04965, EC 4.2.1.59). Catalysed by 3-hydroxyacyl-[acyl-carrier-protein] dehydratase: fabZ.
20) trans-Dodec-2-enoyl-[acp] <=> Dodecanoyl-[acyl-carrier protein]. Dodecanoyl-[acyl-carrier protein] + NAD+ <=> trans-Dodec-2-enoyl-[acp] + NADH + H+ (R04724, EC 1.3.1.9). Catalysed by enoyl-[acyl-carrier protein] reductase I: fabI. Alternatively: Dodecanoyl-[acyl-carrier protein] + NADP+ <=> trans-Dodec-2-enoyl-[acp] + NADPH + H+ (R04725, EC 1.3.1.10, 1.3.1.104). Catalysed by enoyl-[acyl-carrier protein] reductase I: fabI; enoyl-[acyl-carrier protein] reductase III: fabL.
21) Dodecanoyl-[acyl-carrier protein] + Malonyl-[acyl-carrier protein] => 3-Oxotetradecanoyl-[acp]. Dodecanoyl-[acyl-carrier protein] + Malonyl-[acyl-carrier protein] <=> 3-Oxotetradecanoyl-[acp] + CO2 + Acyl-carrier protein (R04726, EC 2.3.1.179). Catalysed by 3-oxoacyl-[acyl-carrier-protein] synthase II: fabF.
22) 3-Oxotetradecanoyl-[acp] <=> (3R)-3-Hydroxytetradecanoyl-[acyl-carrier protein]. (3R)-3-Hydroxytetradecanoyl-[acyl-carrier protein] + NADP+ <=> 3-Oxotetradecanoyl-[acp] + NADPH + H+ (R04566, EC 1.1.1.100). Catalysed by 3-oxoacyl-[acyl-carrier protein] reductase: fabG, ymfI, ytkK, yusR.
23) (3R)-3-Hydroxytetradecanoyl-[acyl-carrier protein] <=> trans-Tetradec-2-enoyl-[acp]. (3R)-3-Hydroxytetradecanoyl-[acyl-carrier protein] <=> trans-Tetradec-2-enoyl-[acp] + H2O (R04568, EC 4.2.1.59). Catalysed by 3-hydroxyacyl-[acyl-carrier-protein] dehydratase: fabZ.
24) trans-Tetradec-2-enoyl-[acp] <=> Tetradecanoyl-[acp]. Tetradecanoyl-[acp] + NAD+ <=> trans-Tetradec-2-enoyl-[acp] + NADH + H+ (R04966, EC 1.3.1.9). Catalysed by enoyl-[acyl-carrier protein] reductase I: fabI. Alternatively: Tetradecanoyl-[acp] + NADP+ <=> trans-Tetradec-2-enoyl-[acp] + NADPH + H+ (R04967, EC 1.3.1.10, 1.3.1.104). Catalysed by enoyl-[acyl-carrier protein] reductase I: fabI; enoyl-[acyl-carrier protein] reductase III: fabL.
25) Tetradecanoyl-[acp] + Malonyl-[acyl-carrier protein] => 3-Oxohexadecanoyl-[acp]. Tetradecanoyl-[acp] + Malonyl-[acyl-carrier protein] <=> 3-Oxohexadecanoyl-[acp] + CO2 + Acyl-carrier protein (R04968, EC 2.3.1.179). Catalysed by 3-oxoacyl-[acyl-carrier-protein] synthase II: fabF.
26) 3-Oxohexadecanoyl-[acp] <=> (3R)-3-Hydroxypalmitoyl-[acyl-carrier protein]. (3R)-3-Hydroxypalmitoyl-[acyl-carrier protein] + NADP+ <=> 3-Oxohexadecanoyl-[acp] + NADPH + H+ (R04543, EC 1.1.1.100). Catalysed by 3-oxoacyl-[acyl-carrier protein] reductase: fabG, ymfI, ytkK, yusR.
27) (3R)-3-Hydroxypalmitoyl-[acyl-carrier protein] <=> trans-Hexadec-2-enoyl-[acp]. (3R)-3-Hydroxypalmitoyl-[acyl-carrier protein] <=> trans-Hexadec-2-enoyl-[acp] + H2O (R04544, EC 4.2.1.59). Catalysed by 3-hydroxyacyl-[acyl-carrier-protein] dehydratase: fabZ.
28) trans-Hexadec-2-enoyl-[acp] <=> Hexadecanoyl-[acp]. Hexadecanoyl-[acp] + NAD+ <=> trans-Hexadec-2-enoyl-[acp] + NADH + H+ (R04969, EC 1.3.1.9). Catalysed by enoyl-[acyl-carrier protein] reductase I: fabI. Alternatively: Hexadecanoyl-[acp] + NADP+ <=> trans-Hexadec-2-enoyl-[acp] + NADPH + H+ (R04970, EC 1.3.1.10, 1.3.1.104). Catalysed by enoyl-[acyl-carrier protein] reductase I: fabI; enoyl-[acyl-carrier protein] reductase III: fabL.

[Reaction sequence 2 (genes listed for only part of it)]
1) Acetyl-CoA <=> Malonyl-CoA. ATP + Acetyl-CoA + HCO3- <=> ADP + Orthophosphate + Malonyl-CoA (R00742, EC 6.4.1.2). Catalysed by acetyl-CoA carboxylase, biotin carboxylase subunit: yngHA (BSU6051_18240), accC (BSU6051_24340); acetyl-CoA carboxylase carboxyl transferase subunit alpha: accA (BSU6051_29200); acetyl-CoA carboxylase carboxyl transferase subunit beta: accD (BSU6051_29210); acetyl-CoA carboxylase biotin carboxyl carrier protein: yngHB (BSU6051_18239), accB (BSU6051_24350).
2) Malonyl-CoA => Malonyl-[acyl-carrier protein]. Malonyl-CoA + Acyl-carrier protein <=> CoA + Malonyl-[acyl-carrier protein] (R01626, EC 2.3.1.39). Catalysed by [acyl-carrier-protein] S-malonyltransferase: fabD (BSU6051_15900).
3) From the substrate of step 1: Acetyl-CoA => Acetyl-[acyl-carrier protein]. Reaction R01624. No gene is listed for this step.
4) Acetyl-[acyl-carrier protein] + Malonyl-[acyl-carrier protein] => Acetoacetyl-[acp]. Reaction R04355 (fabF), as in step 1 of reaction sequence 1.
- Alternative to steps 3-4: Acetyl-CoA + Malonyl-[acyl-carrier protein] => Acetoacetyl-[acp]. Acetyl-CoA + Malonyl-[acyl-carrier protein] <=> Acetoacetyl-[acp] + CoA + CO2 (R10707, EC 2.3.1.180). Catalysed by 3-oxoacyl-[acyl-carrier-protein] synthase III: fabHB (BSU6051_10170), fabHA (BSU6051_11330).

[Further reactions]
- Hexadecanoic acid => Palmitoyl-CoA. ATP + Hexadecanoic acid + CoA <=> AMP + Palmitoyl-CoA + Diphosphate (R01280, EC 6.2.1.3). Catalysed by long-chain-fatty-acid---CoA ligase: lcfB (BSU6051_10270), lcfA (BSU6051_28560).
- Acyl-[acyl-carrier protein] + Malonyl-[acyl-carrier protein] => 3-Oxoacyl-[acyl-carrier protein]. Acyl-[acyl-carrier protein] + Malonyl-[acyl-carrier protein] <=> 3-Oxoacyl-[acyl-carrier protein] + CO2 + Acyl-carrier protein (R02768, EC 2.3.1.179). Catalysed by 3-oxoacyl-[acyl-carrier-protein] synthase II: fabF.
- 3-Oxoacyl-[acyl-carrier protein] <=> (3R)-3-Hydroxyacyl-[acyl-carrier protein]. (3R)-3-Hydroxyacyl-[acyl-carrier protein] + NADP+ <=> 3-Oxoacyl-[acyl-carrier protein] + NADPH + H+ (R02767, EC 1.1.1.100). Catalysed by 3-oxoacyl-[acyl-carrier protein] reductase: fabG, ymfI, ytkK, yusR.
- (3R)-3-Hydroxyacyl-[acyl-carrier protein] <=> trans-2,3-Dehydroacyl-[acyl-carrier protein]. (3R)-3-Hydroxyacyl-[acyl-carrier protein] <=> trans-2,3-Dehydroacyl-[acyl-carrier protein] + H2O (R10208, EC 4.2.1.59). Catalysed by 3-hydroxyacyl-[acyl-carrier-protein] dehydratase: fabZ.
- trans-2,3-Dehydroacyl-[acyl-carrier protein] <=> Acyl-[acyl-carrier protein]. Acyl-[acyl-carrier protein] + NAD+ <=> trans-2,3-Dehydroacyl-[acyl-carrier protein] + NADH + H+ (R01403, EC 1.3.1.9). Catalysed by enoyl-[acyl-carrier protein] reductase I: fabI.
- trans-2,3-Dehydroacyl-[acyl-carrier protein] <=> Acyl-[acyl-carrier protein]. Acyl-[acyl-carrier protein] + NADP+ <=> trans-2,3-Dehydroacyl-[acyl-carrier protein] + NADPH + H+ (R01404, EC 1.3.1.10, 1.3.1.104). Catalysed by enoyl-[acyl-carrier protein] reductase I: fabI; enoyl-[acyl-carrier protein] reductase III: fabL.
- Hexadecanoyl-[acp] + Malonyl-[acyl-carrier protein] => 3-Oxostearoyl-[acp]. Hexadecanoyl-[acp] + Malonyl-[acyl-carrier protein] <=> 3-Oxostearoyl-[acp] + Acyl-carrier protein + CO2 (R07762, EC 2.3.1.179). Catalysed by 3-oxoacyl-[acyl-carrier-protein] synthase II: fabF.
- 3-Oxostearoyl-[acp] <=> (3R)-3-Hydroxyoctadecanoyl-[acyl-carrier protein]. 3-Oxostearoyl-[acp] + NADPH + H+ <=> (3R)-3-Hydroxyoctadecanoyl-[acyl-carrier protein] + NADP+ (R07763, EC 1.1.1.100). Catalysed by 3-oxoacyl-[acyl-carrier protein] reductase: fabG, ymfI, ytkK, yusR.
- (3R)-3-Hydroxyoctadecanoyl-[acyl-carrier protein] <=> (2E)-Octadecenoyl-[acp]. (3R)-3-Hydroxyoctadecanoyl-[acyl-carrier protein] <=> (2E)-Octadecenoyl-[acp] + H2O (R07764, EC 2.3.1.-, 4.2.1.-). Catalysed by 3-hydroxyacyl-[acyl-carrier-protein] dehydratase: fabZ.
- (2E)-Octadecenoyl-[acp] <=> Octadecanoyl-[acyl-carrier protein]. (2E)-Octadecenoyl-[acp] + NADH + H+ <=> Octadecanoyl-[acyl-carrier protein] + NAD+ (R07765, EC 1.3.1.9). Catalysed by enoyl-[acyl-carrier protein] reductase I: fabI.
- Long-chain fatty acid => Long-chain acyl-CoA. ATP + Long-chain fatty acid + CoA <=> AMP + Diphosphate + Long-chain acyl-CoA (R00390, EC 6.2.1.3). Catalysed by long-chain-fatty-acid---CoA ligase: lcfB, lcfA.

[Other genes on the map]
- acpA (BSU6051_15920): acyl carrier protein AcpA [K02078]

Name of this pathway: Fatty acid biosynthesis - Bacillus subtilis subsp. subtilis 6051-HGW
KEGG pathway bsh00061
Class: Metabolism > Lipid metabolism

[Modules complete in this genome]
- beta-Oxidation, acyl-CoA synthesis (M00086)
- Fatty acid biosynthesis, initiation (M00082)
- Fatty acid biosynthesis, elongation (M00083)
